One subsystem of B2M17 (sirno/niche_expansion_data), a genome-scale metabolic model of an organism or community that the file does not name: 5 reactions and 7 genes.
The model file names no subsystems; reactions are grouped by the subsystem or pathway that their identifiers have in BiGG, VMH, KEGG or MetaCyc, so a group may be only a fragment of its pathway.

1. Alanine racemase, EC 5.1.1.1
   L-Alanine <-> D-Alanine  (cytosol)
   Genes: SEED_fig_6666666_304719_peg_852

2. L-alanine transaminase, EC 2.6.1.2
   2-Oxoglutarate + L-Alanine <-> L-Glutamate + Pyruvate  (cytosol)
   Genes: SEED_fig_6666666_304719_peg_1594

3. Aspartate transaminase, EC 2.6.1.1
   2-Oxoglutarate + L-Aspartate <-> L-Glutamate + Oxaloacetate  (cytosol)
   Genes: SEED_fig_6666666_304719_peg_1 or SEED_fig_6666666_304719_peg_1594 or SEED_fig_6666666_304719_peg_2137 or SEED_fig_6666666_304719_peg_767

4. L-asparaginase, EC 3.5.1.38
   L-Asparagine + H2O -> L-Aspartate + Ammonium  (cytosol)
   Genes: SEED_fig_6666666_304719_peg_1415 or SEED_fig_6666666_304719_peg_479

5. L-asparaginase, EC 3.5.1.38
   L-Asparagine + H2O -> L-Aspartate + Ammonium  (periplasm)
   Genes: SEED_fig_6666666_304719_peg_1415

Genes: SEED_fig_6666666_304719_peg_852, SEED_fig_6666666_304719_peg_1594, SEED_fig_6666666_304719_peg_1415, SEED_fig_6666666_304719_peg_479, SEED_fig_6666666_304719_peg_1, SEED_fig_6666666_304719_peg_2137, SEED_fig_6666666_304719_peg_767

Subsystem: Alanine and Aspartate Metabolism